Mannan Metabolism in Blautia producta ATCC 27340 DSM 2950
Subsystem of EMBL GEMs Blautia producta ATCC 27340 DSM 2950, a genome-scale metabolic model of Blautia producta ATCC 27340 DSM 2950. It holds 3 reactions and 1 gene.
The model file names no subsystems; reactions are grouped by the subsystem or pathway that their identifiers have in BiGG, VMH, KEGG or MetaCyc, so a group may be only a fragment of its pathway.

1. Mannase (MANA3)
   H2O + Mannotetraose → D-Mannose + Mannotriose (beta-1,4)  (cytosol)
   Genes: GXM18_RS19745 [WP_018597859_1]

2. Mannase (MANA2)
   H2O + Mannotriose (beta-1,4) → D-Mannose + Mannobiose (beta-1,4)  (cytosol)
   Genes: GXM18_RS19745 [WP_018597859_1]

3. Mannase (MANA1)
   H2O + Mannobiose (beta-1,4) → 2 D-Mannose  (cytosol)
   Genes: GXM18_RS19745 [WP_018597859_1]